Glycine and Serine Metabolism in an organism or community that the file does not name
Subsystem of Pantoea_YR343_pacbio.gbk_genome_proteins_newids (pranjan77/syncom_tests), a genome-scale metabolic model of an organism or community that the file does not name. It holds 7 reactions and 4 genes.
The model file names no subsystems; reactions are grouped by the subsystem or pathway that their identifiers have in BiGG, VMH, KEGG or MetaCyc, so a group may be only a fragment of its pathway.

- L-Alanine + Glyoxylate <-> Glycine + Pyruvate in the cytosol. Alanine glyoxylate aminotransferase  irreversible (EC 2.6.1.44), no gene assigned. Rhea 24248, 24249; KEGG R00369; MetaNetX MNXR95618.
- L-Serine + 5,6,7,8-Tetrahydrofolate <-> Glycine + H2O + 5,10-Methylenetetrahydrofolate in the cytosol. Glycine hydroxymethyltransferase, reversible (EC 2.1.2.1), encoded by Pantoea_YR343_pacbio_PROKKA_01535. Rhea 15481, 15482; KEGG R00945; MetaNetX MNXR100142.
- (S)-2-Hydroxyglutarate + Nicotinamide adenine dinucleotide <-> 2-Oxoglutarate + H+ + Nicotinamide adenine dinucleotide - reduced in the cytosol. (S)-alpha-hydroxyglutarate dehydrogenase (EC 1.1.1.272, 1.1.1.399), encoded by Pantoea_YR343_pacbio_PROKKA_01288. MetaNetX MNXR95630.
- Nicotinamide adenine dinucleotide phosphate + D-Serine <-> 2-Aminomalonate semialdehyde + H+ + Nicotinamide adenine dinucleotide phosphate - reduced in the cytosol. D-serine dehydrogenase, encoded by Pantoea_YR343_pacbio_PROKKA_02497. Rhea 30107, 30108; MetaNetX MNXR97797.
- Nicotinamide adenine dinucleotide phosphate + L-Serine <-> 2-Aminomalonate semialdehyde + H+ + Nicotinamide adenine dinucleotide phosphate - reduced in the cytosol. L-serine dehydrogenase (EC 1.1.1.276), encoded by Pantoea_YR343_pacbio_PROKKA_02497. Rhea 21596, 21597; KEGG R06126; MetaNetX MNXR101242.
- (S)-2-Hydroxyglutarate + O2 -> 2-Oxoglutarate + Hydrogen peroxide in the cytosol. S-2-hydroxyglutarate oxidase, no gene assigned.
- Nicotinamide adenine dinucleotide + L-Threonine -> L-2-Amino-3-oxobutanoate + H+ + Nicotinamide adenine dinucleotide - reduced in the cytosol. L-threonine dehydrogenase (EC 1.1.1.103), encoded by Pantoea_YR343_pacbio_PROKKA_00569. Rhea 13161, 13162; KEGG R01465; MetaNetX MNXR103402.